Purine metabolism in an organism or community that the file does not name
Subsystem of target_model_Cluster30_nrps (kaist-sbml/gem), a genome-scale metabolic model of an organism or community that the file does not name. It holds 7 reactions and 19 genes.

1. polyribonucleotide:phosphate guanylyltransferase
   Phosphate <-> GDP + RNA  (cytoplasm)
   Genes: SAP1_RS13205

2. ATP:polynucleotide adenylyltransferase;
   Diphosphate <-> RNA + ATP  (cytoplasm)
   Genes: SAP1_RS35415 or SAP1_RS25640 or SAP1_RS25450 or SAP1_RS25455 or SAP1_RS02740

3. polyribonucleotide:phosphate adenylyltransferase
   Phosphate <-> RNA + ADP  (cytoplasm)
   Genes: SAP1_RS13205

4. GTP:RNA guanylyltransferase (DNA-directed);
   Diphosphate <-> GTP + RNA  (cytoplasm)
   Genes: SAP1_RS35415 or SAP1_RS25640 or SAP1_RS25450 or SAP1_RS25455 or SAP1_RS02740

5. Deoxyguanosine 5'-triphosphate:DNA deoxynucleotidyltransferase (DNA-directed)
   Diphosphate <-> dGTP + DNA  (cytoplasm)
   Genes: SAP1_RS33195 or SAP1_RS17455 or SAP1_RS22390 or SAP1_RS23950 or SAP1_RS32140 or SAP1_RS35140 or SAP1_RS33790 or SAP1_RS11310 or SAP1_RS31720 or SAP1_RS24025 or SAP1_RS33785 or SAP1_RS35985

6. Deoxyadenosine 5'-triphosphate:DNA deoxynucleotidyltransferase (DNA-directed)
   Diphosphate <-> dATP + DNA  (cytoplasm)
   Genes: SAP1_RS33195 or SAP1_RS17455 or SAP1_RS22390 or SAP1_RS23950 or SAP1_RS32140 or SAP1_RS35140 or SAP1_RS33790 or SAP1_RS11310 or SAP1_RS31720 or SAP1_RS24025 or SAP1_RS33785 or SAP1_RS35985

7. P1,P4-bis(5'-adenosyl)-tetraphosphate nucleotidebisphosphohydrolase
   2 ADP + 2 H+ <-> H2O + P(1),P(4)-bis(5'-adenosyl) tetraphosphate(4-)  (cytoplasm)
   Genes: SAP1_RS22120

Genes: SAP1_RS13205, SAP1_RS35415, SAP1_RS25640, SAP1_RS25450, SAP1_RS25455, SAP1_RS02740, SAP1_RS33195, SAP1_RS17455, SAP1_RS22390, SAP1_RS23950, SAP1_RS32140, SAP1_RS35140, SAP1_RS33790, SAP1_RS11310, SAP1_RS31720, SAP1_RS24025, SAP1_RS33785, SAP1_RS35985, SAP1_RS22120